Arginine and proline metabolism in Clostridium sp. CAG:914
Subsystem of 1262846.0 (lanl/friendlyNets), a genome-scale metabolic model of Clostridium sp. CAG:914. It holds 4 reactions and 2 genes.
The model file names no subsystems; reactions are grouped by the subsystem or pathway that their identifiers have in BiGG, VMH, KEGG or MetaCyc, so a group may be only a fragment of its pathway.

1. L-Arginine iminohydrolase (rxn00395_c0), EC 3.5.3.6
   L-Arginine + H2O → Citrulline + NH3  (cytosol)
   Genes: CDE95787.1

2. Carbamoyl-phosphate:L-ornithine carbamoyltransferase (rxn01019_c0), EC 2.1.3.3
   Ornithine + Carbamoylphosphate → Phosphate + H+ + Citrulline  (cytosol)
   Genes: CDE95786.1

3. L-glutamate 5-semialdehyde dehydratase (spontaneous) (rxn02374_c0)
   L-Glutamate5-semialdehyde → 1-Pyrroline-5-carboxylate + H2O + H+  (cytosol)

4. L-ornithine carboxy-lyase (putrescine-forming) (rxn00470_c0), EC 4.1.1.17
   Ornithine + H+ → CO2 + Putrescine  (cytosol)